Exchange and demand reactions in Veillonella seminalis (metagenomic species pangenome msp_0923)
Subsystem of Gut microbiome atlas model msp_0923, a genome-scale metabolic model of Veillonella seminalis (metagenomic species pangenome msp_0923). It holds 134 reactions.

Boundary reactions, boundary, both ways: Cl-; Cu2+; Mg; Ca2+; H2O; H2; Fe2+; fe3; L-Alanine; L-Arginine; L-Asparagine; L-Aspartate; L-Cysteine; L-Glutamate; L-Glutamine; L-Histidine; L-Isoleucine; L-Leucine; L-Lysine; L-Methionine; L-Phenylalanine; L-Threonine; L-Tryptophan; L-Tyrosine; L-Valine; Glycine; L-Proline; Mn2+; Co2+; Folate; H+; Zn2+; L-Serine.

Boundary reactions, boundary, enters the system: Sulfate; Phosphate; Adenosine; AMP; Deoxyadenosine; Deoxycytidine; Heme; HYXN; Inosine; LACT; Niacin; Pyridoxal; Riboflavin; Thymidine; Thyminose; Uracil; Uridine; Nitrate; PAN; D-Fructose; N2.

Boundary reactions, boundary, leaves the system: NH3; Biomass; Butyrate; Ethanol; Formate; Propionate; CO2; Acetate; Succinate; (S,S)-2,3-Butanediol; H2S; Acetaldehyde; Choline; Acetoacetate; Formaldehyde; Fumarate; Isovaleric acid.

Boundary reactions, boundary, closed by default: D-Lactate; Nitrite; O2; D-Glucose; BIOT; Cytidine; Cytosine; D-Alanine; Deoxyguanosine; Deoxyinosine; Deoxyuridine; D-Ribose; Glycerol; GSH; Guanine; Homocysteine; L-Inositol; Maltose; Ornithine; PPi; XAN; (R)-3-Hydroxybutanoate; 5'-Deoxyadenosine; Calomide; Cbl; Citrate; Cys-Gly; Glycolaldehyde; Methanol; N-Acetyl-D-glucosamine; PM; Putrescine; Sorbitol; Spermidine; Sucrose; Taurine; Thiamin; Oxidized glutathione; Adenine; Nicotinamide; D-Glutamate; N-Acetyl-D-mannosamine; Siroheme; Pimelate; Selenate; Menaquinone 7; 2-Demethylmenaquinone 8; Menaquinone 8; Ubiquinone-8; ABEE; Neu5Ac; indol; Nicotinamide ribonucleotide; 1,2-Diacyl-sn-glycerol dioctadecanoyl; D-Mannose; beta D-Galactose; L-Fucose; Starch; Melibiose; Amylose; Melitose; H2O2; Sulfite.